Alanine and aspartate metabolism in Bifidobacterium bifidum PRL2010
Subsystem of AGORA 1.03 Bifidobacterium bifidum PRL2010, a genome-scale metabolic model of Bifidobacterium bifidum PRL2010. It holds 8 reactions and 15 genes.

1. Alanine Racemase, EC 5.1.1.1
   L-alanine ⇌ D-alanine  (cytosol)
   Genes: 702459.6.peg.1402

2. D-alanine--D-alanine ligase (EC 6.3.2.4)
   2 D-alanine + ATP → ADP + D-Alanyl-D-alanine + H+ + phosphate  (cytosol)
   Genes: 702459.6.peg.278

3. argininosuccinate synthase, reversible
   L-aspartate(1-) + ATP + L-citrulline ⇌ AMP + N(omega)-(L-Arginino)succinate + H+ + Diphosphate  (cytosol)
   Genes: 702459.6.peg.1211

4. Argininosuccinate Lyase, EC 4.3.2.1
   N(omega)-(L-Arginino)succinate ⇌ L-argininium(1+) + Fumarate  (cytosol)
   Genes: 702459.6.peg.1202 or 702459.6.peg.676

5. Asparagine Synthase (Glutamine-Hydrolysing), EC 6.3.5.4
   L-aspartate(1-) + ATP + L-glutamine + H2O → AMP + L-asparagine + L-glutamate(1-) + H+ + Diphosphate  (cytosol)

6. Aspartate Transaminase, EC 2.6.1.1
   2-Oxoglutarate + L-aspartate(1-) ⇌ L-glutamate(1-) + Oxaloacetate  (cytosol)
   Genes: 702459.6.peg.1254 or 702459.6.peg.1744 or 702459.6.peg.273 or 702459.6.peg.311 or 702459.6.peg.356 or 702459.6.peg.471 or 702459.6.peg.884

7. asparagine synthetase, EC 6.3.1.1, 6.3.5.4
   L-aspartate(1-) + ATP + Ammonium → AMP + L-asparagine + H+ + Diphosphate  (cytosol)

8. L-aspartase, EC 4.3.1.1
   L-aspartate(1-) → Fumarate + Ammonium  (cytosol)
   Genes: 702459.6.peg.1316 or (702459.6.peg.1826 and 702459.6.peg.1827)

Genes: 702459.6.peg.278, 702459.6.peg.1402, 702459.6.peg.1202, 702459.6.peg.676, 702459.6.peg.1211, 702459.6.peg.1316, 702459.6.peg.1826, 702459.6.peg.1827, 702459.6.peg.1254, 702459.6.peg.1744, 702459.6.peg.273, 702459.6.peg.311, 702459.6.peg.356, 702459.6.peg.471, 702459.6.peg.884